One subsystem of Gut microbiome atlas model msp_0710, a genome-scale metabolic model of [Bacteroides] sp. CAG:927 (metagenomic species pangenome msp_0710): 64 reactions.
The model file names no subsystems; reactions are grouped by the subsystem or pathway that their identifiers have in BiGG, VMH, KEGG or MetaCyc, so a group may be only a fragment of its pathway.

1. ATP pyrophosphohydrolase, EC 3.6.1.8
   H2O + ATP => PPi + AMP  (cytosol)

2. ATP pyrophosphate-lyase (cyclizing), EC 4.6.1.1
   ATP => PPi + cAMP  (cytosol)

3. Adenosine 3',5'-phosphate 5'-nucleotidohydrolase, EC 3.1.4.17
   H2O + cAMP => AMP  (cytosol)

4. ATP:AMP phosphotransferase, EC 2.7.4.3
   ATP + AMP <=> 2 ADP  (cytosol)

5. AMP phosphoribohydrolase, EC 3.2.2.4
   H2O + AMP <=> ribose-5-phosphate + Adenine  (cytosol)

6. AMP:pyrophosphate phosphoribosyltransferase, EC 2.4.2.7, 2.4.2.8
   PRPP + Adenine => PPi + AMP  (cytosol)

7. Adenosine:orthophosphate ribosyltransferase, EC 2.4.2.1
   Phosphate + H+ + Adenosine <=> Adenine + Ribose 1-phosphate  (cytosol)

8. Deoxyadenosine:orthophosphate ribosyltransferase, EC 2.4.2.1, 2.4.2.4
   Phosphate + H+ + Deoxyadenosine <=> Adenine + deoxyribose-1-phosphate  (cytosol)

9. Deoxyguanosine:orthophosphate ribosyltransferase, EC 2.4.2.1, 2.4.2.4
   Phosphate + H+ + Deoxyguanosine <=> Guanine + deoxyribose-1-phosphate  (cytosol)

10. GMP:pyrophosphate phosphoribosyltransferase, EC 2.4.2.7, 2.4.2.8, 2.4.2.22
   PRPP + Guanine => PPi + GMP  (cytosol)

11. ATP:(d)GMP phosphotransferase, EC 2.7.4.8
   ATP + GMP <=> ADP + GDP  (cytosol)

12. Guanosine 5'-monophosphate phosphohydrolase, EC 3.1.3.5, 3.1.3.5
   H2O + GMP => Phosphate + H+ + Guanosine  (cytosol)

13. guanosine:orthophosphate ribosyltransferase, EC 2.4.2.1, 2.4.2.15
   Phosphate + H+ + Guanosine <=> Guanine + Ribose 1-phosphate  (cytosol)

14. inosine:orthophosphate ribosyltransferase, EC 2.4.2.1, 2.4.2.15
   Phosphate + H+ + Inosine <=> HYXN + Ribose 1-phosphate  (cytosol)

15. IMP:pyrophosphate phosphoribosyltransferase, EC 2.4.2.8
   PRPP + HYXN => PPi + IMP  (cytosol)

16. Inosine 5'-monophosphate phosphohydrolase, EC 3.1.3.5, 3.1.3.5
   H2O + IMP => Phosphate + H+ + Inosine  (cytosol)

17. IMP 1,2-hydrolase (decyclizing), EC 3.5.4.10
   H2O + IMP <=> FAICAR  (cytosol)

18. IMP:NAD+ oxidoreductase, EC 1.1.1.205
   H2O + NAD + IMP <=> NADH + H+ + XMP  (cytosol)

19. Xanthosine-5'-phosphate:ammonia ligase (AMP-forming), EC 6.3.4.1, 6.3.5.2
   ATP + NH3 + XMP <=> PPi + AMP + H+ + GMP  (cytosol)

20. Xanthosine-5'-phosphate:L-glutamine amido-ligase (AMP-forming), EC 6.3.5.2
   H2O + ATP + L-Glutamine + XMP => PPi + AMP + L-Glutamate + H+ + GMP  (cytosol)

21. Xanthosine 5'-phosphate phosphohydrolase, EC 3.1.3.5, 3.1.3.5
   H2O + XMP => Phosphate + H+ + Xanthosine  (cytosol)

22. Xanthosine:orthophosphate ribosyltransferase, EC 2.4.2.1
   Phosphate + H+ + Xanthosine <=> XAN + Ribose 1-phosphate  (cytosol)

23. XMP:pyrophosphate phosphoribosyltransferase, EC 2.4.2.22, 2.4.2.8
   PRPP + XAN => PPi + XMP  (cytosol)

24. IMP:L-aspartate ligase (GDP-forming), EC 6.3.4.4
   GTP + L-Aspartate + IMP <=> Phosphate + GDP + 2 H+ + Adenylosuccinate  (cytosol)

25. N6-(1,2-Dicarboxyethyl)AMP AMP-lyase, EC 4.3.2.2
   Adenylosuccinate <=> AMP + Fumarate  (cytosol)

26. 1-(5'-Phosphoribosyl)-5-amino-4-(N-succinocarboxamide)-imidazole, EC 4.3.2.2
   SAICAR <=> Fumarate + AICAR  (cytosol)

27. 10-Formyltetrahydrofolate:5'-phosphoribosyl-5-amino-4-, EC 2.1.2.3
   10-Formyltetrahydrofolate + AICAR => Tetrahydrofolate + FAICAR  (cytosol)

28. Deoxyinosine:orthophosphate ribosyltransferase, EC 2.4.2.1, 2.4.2.4
   Phosphate + H+ + Deoxyinosine <=> HYXN + deoxyribose-1-phosphate  (cytosol)

29. Adenosine 5'-monophosphate phosphohydrolase, EC 3.1.3.5, 3.1.3.5
   H2O + AMP => Phosphate + H+ + Adenosine  (cytosol)

30. P1,P3-Bis(5'-adenosyl) triphosphate adenylohydrolase, EC 3.6.1.29
   H2O + ApppA => ADP + AMP  (cytosol)

31. ATP:nucleoside-diphosphate phosphatransferase, EC 2.7.4.6
   ATP + GDP <=> ADP + GTP  (cytosol)

32. ATP:nucleoside-diphosphate phosphatransferase, EC 2.7.4.6
   ATP + NDP <=> ADP + NTP  (cytosol)

33. Guanosine 5'-triphosphate pyrophosphohydrolase, EC 3.6.1.8, 3.6.1.19
   H2O + GTP => PPi + GMP  (cytosol)

34. ATP:GTP 3'-pyrophosphotransferase, EC 2.7.6.5
   ATP + GTP => AMP + Guanosine 5'-triphosphate,3'-diphosphate  (cytosol)

35. GTP:pyruvate O2-phosphotransferase, EC 2.7.1.40
   GDP + Phosphoenolpyruvate => Pyruvate + GTP  (cytosol)

36. GTP pyrophosphate-lyase (cyclizing), EC 4.6.1.1, 4.6.1.2
   GTP => PPi + cGMP  (cytosol)

37. 3'-Phosphoadenylylsulfate nucleotidohydrolase, EC 3.6.1.9, 3.6.2.2
   H2O + 3-phosphoadenylylsulfate => Adenosine 3-5-bisphosphate + Sulfate + H+  (cytosol)

38. ATP:nucleoside-diphosphate phosphatransferase, EC 2.7.4.6
   ATP + IDP <=> ADP + ITP  (cytosol)

39. Inosine 5'-triphosphate pyrophosphohydrolase, EC 3.6.1.8, 3.6.1.19
   H2O + ITP => PPi + IMP  (cytosol)

40. 5-Phosphoribosylamine:pyrophosphate phosphoribosyltransferase, EC 2.4.2.14
   H2O + L-Glutamine + PRPP => PPi + L-Glutamate + 5-Phosphoribosylamine  (cytosol)

41. 5-Phospho-D-ribosylamine:glycine ligase (ADP-forming), EC 6.3.4.13
   ATP + Glycine + 5-Phosphoribosylamine => ADP + Phosphate + H+ + GAR  (cytosol)

42. 10-Formyltetrahydrofolate:5'-phosphoribosylglycinamide, EC 2.1.2.2
   10-Formyltetrahydrofolate + GAR => H+ + Tetrahydrofolate + N-Formyl-GAR  (cytosol)

43. 5'-Phosphoribosylformylglycinamide:L-glutamine amido-ligase, EC 6.3.5.3
   H2O + ATP + L-Glutamine + N-Formyl-GAR => ADP + Phosphate + L-Glutamate + H+ + 5'-Phosphoribosylformylglycinamidine  (cytosol)

44. 2-(Formamido)-N1-(5-phosphoribosyl)acetamidine cyclo-ligase, EC 6.3.3.1
   ATP + 5'-Phosphoribosylformylglycinamidine <=> ADP + Phosphate + H+ + AIR  (cytosol)

45. APS:ATP adenylyltransferase, EC 2.7.7.53
   ATP + APS => Sulfate + H+ + AppppA  (cytosol)

46. ADP:ATP adenylyltransferase, EC 2.7.7.53
   Phosphate + H+ + AppppA => ATP + ADP  (cytosol)

47. XTP pyrophosphohydrolase, EC 3.6.1.19
   H2O + XTP => PPi + XMP  (cytosol)

48. ATP:nucleoside-diphosphate phosphatransferase, EC 2.7.4.6
   ATP + dIDP <=> ADP + dITP  (cytosol)

49. 2'-Deoxyinosine-5'-triphosphate pyrophosphohydrolase, EC 3.6.1.19
   H2O + dITP => PPi + dIMP  (cytosol)

50. 2',3'-Cyclic AMP 3'-nucleotidohydrolase, EC 3.1.4.16
   H2O + 2',3'-Cyclic AMP => 3'-AMP  (cytosol)

51. 3'-Adenosine monophosphate phosphohydrolase, EC 3.1.3.6
   H2O + 3'-AMP => Phosphate + H+ + Adenosine  (cytosol)

52. 1-(5'-Phosphoribosyl)-5-amino-4-imidazolecarboxamide:pyrophosphate, EC 2.4.2.7
   PRPP + 5-Amino-4-imidazolecarboxyamide => PPi + AICAR  (cytosol)

53. 1-(5-Phosphoribosyl)-5-amino-4-carboxyimidazole:L-aspartate ligase, EC 6.3.2.6
   ATP + L-Aspartate + 5'-Phosphoribosyl-4-carboxy-5-aminoimidazole => ADP + Phosphate + 2 H+ + SAICAR  (cytosol)

54. 2',3'-Cyclic GMP 3'-nucleotidohydrolase, EC 3.1.4.16
   H2O + 2',3'-Cyclic GMP => Gp  (cytosol)

55. Guanosine 3'-phosphate phosphohydrolase, EC 3.1.3.6
   H2O + Gp => Phosphate + H+ + Guanosine  (cytosol)

56. 5-carboxyamino-1-(5-phospho-D-ribosyl)imidazole carboxymutase, EC 5.4.99.18
   5'-Phosphoribosyl-4-carboxy-5-aminoimidazole => H+ + 5-phosphoribosyl-5-carboxyaminoimidazole  (cytosol)

57. Ribonucleotide reductase: GDP, EC 1.17.4.1
   GDP + trdrd => H2O + dGDP + trdox  (cytosol)

58. ATP:nucleoside-diphosphate phosphatransferase, EC 2.7.4.6
   ATP + dGDP <=> ADP + dGTP  (cytosol)

59. 2'-Deoxyguanosine 5'-triphosphate pyrophosphohydrolase, EC 3.6.1.19
   H2O + dGTP => PPi + dGMP  (cytosol)

60. 2'-Deoxyguanosine 5'-monophosphate phosphohydrolase, EC 3.1.3.5, 3.1.3.5
   H2O + dGMP => Phosphate + H+ + Deoxyguanosine  (cytosol)

61. dGTP triphosphohydrolase, EC 3.1.5.1
   H+ + Deoxyguanosine + Triphosphate => H2O + dGTP  (cytosol)

62. ATP:(d)GMP phosphotransferase, EC 2.7.4.12, 2.7.4.8
   ATP + dGMP <=> ADP + dGDP  (cytosol)

63. dATP:pyruvate O2-phosphotransferase, EC 2.7.1.40
   Phosphoenolpyruvate + dGDP => Pyruvate + dGTP  (cytosol)

64. Ribonucleotide reductase: GTP, EC 1.17.4.2
   GTP + trdrd => H2O + dGTP + trdox  (cytosol)

Subsystem: Purine metabolism